Steroid degradation in Xanthomonas campestris pv. campestris (strain B100)
Subsystem of Path2Models BMID000000141117, a genome-scale metabolic model of Xanthomonas campestris pv. campestris (strain B100). It holds 6 reactions and 1 gene.
The model assigns no subsystems; reactions are grouped by the KEGG pathway of their KEGG reaction, so a group may be only a fragment of its pathway. Arrows are two-way because the pipeline did not curate directions.

1. 4,5:9,10-diseco-3-hydroxy-5,9,17-trioxoandrosta-1(10),2-diene-4-oate hydrolase ( (2Z,4Z)-2-hydroxyhexa-2,4-dienoate-forming), EC 3.7.1.17
   H2O + 3-Hydroxy-5,9,17-trioxo-4,5:9,10-disecoandrosta-1(10),2-dien-4-oate ⇌ H(+) + 2-Hydroxy-cis-hex-2,4-dienoate + 9,17-dioxo-1,2,3,4,10,19-hexanorandrostan-5-oate  (intracellular)
   KEGG R09883

2. 3,4-Dihydroxy-9,10-secoandrosta-1,3,5(10)-triene-9,17-dione:oxygen 4,5-oxidoreductase (decyclizing), EC 1.13.11.25
   H(+) + 3-Hydroxy-5,9,17-trioxo-4,5:9,10-disecoandrosta-1(10),2-dien-4-oate ⇌ 3,4-dihydroxy-9,10-secoandrosta-1,3,5(10)-triene-9,17-dione + dioxygen  (intracellular)
   KEGG R04597

3. 3-hydroxy-9,10-secoandrosta-1,3,5(10)-triene-9,17-dione,FMNH2:oxygen oxidoreductase, EC 1.14.14.12
   H(+) + H2O + 3,4-dihydroxy-9,10-secoandrosta-1,3,5(10)-triene-9,17-dione + flavin mononucleotide ⇌ FMNH2 + dioxygen + 3-hydroxy-9,10-secoandrosta-1,3,5(10)-triene-9,17-dione  (intracellular)
   KEGG R09819

4. R09885
   3-hydroxy-9,10-secoandrosta-1,3,5(10)-triene-9,17-dione ⇌ 9alpha-hydroxyandrosta-1,4-diene-3,17-dione  (intracellular)
   KEGG R09885

5. androsta-1,4-diene-3,17-dione,NADH:oxygen oxidoreductase (9alpha-hydroxylating), EC 1.14.13.142
   H2O + 9alpha-hydroxyandrosta-1,4-diene-3,17-dione + NAD(+) ⇌ H(+) + NADH(2-) + androsta-1,4-diene-3,17-dione + dioxygen  (intracellular)
   Genes: MetaCyc_GHW4_391_MONOMER
   KEGG R09860

6. androstenedione:acceptor Delta1-oxidoreductase, EC 1.3.99.4
   androstenedione + an oxidized electron acceptor ⇌ AH2 + androsta-1,4-diene-3,17-dione  (intracellular)
   KEGG R09884